AGORA2 Escherichia coli P0304816 6: Aminosugar metabolism
Organism: Escherichia coli P0304816 6
13 reactions and 12 genes.

1. N-Acetylneuraminate lyase (ACNML), EC 4.1.3.3
   N-acetylneuraminate → N-acetyl-D-mannosamine + Pyruvate  (cytosol)
   Genes: ECP03048166_RS19555

2. N-Acetyl-D-Mannosamine Kinase (AMANK), EC 2.7.1.60
   N-acetyl-D-mannosamine + ATP → N-acetyl-D-mannosamine 6-phosphate(2-) + ADP + H+  (cytosol)
   Genes: ECP03048166_RS19540

3. N-acetylmannosamine 6-phosphate epimerase (AMANAPEr), EC 5.1.3.9
   N-acetyl-D-mannosamine 6-phosphate(2-) ⇌ N-acetyl-D-glucosamine 6-phosphate(2-)  (cytosol)
   Genes: ECP03048166_RS19545

4. N-Acetylglucosamine-6-Phosphate Deacetylase (AGDC), EC 3.5.1.25
   N-acetyl-D-glucosamine 6-phosphate(2-) + H2O → Acetate + D-Glucosamine 6-phosphate  (cytosol)
   Genes: ECP03048166_RS05850

5. Glucosamine-6-Phosphate Deaminase (G6PDA), EC 3.5.99.6
   D-Glucosamine 6-phosphate + H2O → D-Fructose 6-phosphate + Ammonium  (cytosol)
   Genes: ECP03048166_RS05855

6. Glutamine-Fructose-6-Phosphate Transaminase (GF6PTA), EC 2.6.1.16
   D-Fructose 6-phosphate + L-glutamine → D-Glucosamine 6-phosphate + L-glutamate  (cytosol)
   Genes: 1116182.3.4441.peg

7. UDP-N-acetyl-D-glucosamine 2-epimerase (Hydrolysis) (UAG2EMA), EC 3.2.1.183, 5.1.3.14, 5.1.3.7
   H2O + UDP-N-acetyl-alpha-D-glucosamine(2-) ⇌ N-acetyl-D-mannosamine + H+ + UDP  (cytosol)
   Genes: ECP03048166_RS22540

8. UDP-N-Acetylglucosamine Diphosphorylase (UAGDP), EC 2.7.7.23
   N-Acetyl-D-glucosamine 1-phosphate + H+ + UTP → Diphosphate + UDP-N-acetyl-alpha-D-glucosamine(2-)  (cytosol)
   Genes: 1116182.3.4442_5_4.peg

9. UDP-N-acetylglucosamine 2-epimerase (UAG2E), EC 5.1.3.14
   UDP-N-acetyl-alpha-D-glucosamine(2-) ⇌ UDP-N-acetyl-D-mannosamine  (cytosol)
   Genes: ECP03048166_RS22540

10. UDP-N-acetyl-D-mannosamine oxidoreductase (UACMAMO), EC 1.1.1.336
   H2O + 2 NAD+ + UDP-N-acetyl-D-mannosamine → 3 H+ + 2 NADH + UDP-N-acetyl-D-mannosaminouronate  (cytosol)
   Genes: ECP03048166_RS22545

11. UDP-N-Acetylglucosamine 4-Epimerase (UAG4E), EC 5.1.3.7
   UDP-N-acetyl-alpha-D-glucosamine(2-) ⇌ UDP-N-acetyl-D-galactosamine(2-)  (cytosol)
   Genes: ECP03048166_RS06400 or ECP03048166_RS06400

12. UDP-N-acetylglucosamine acyltransferase (UAGAAT), EC 2.3.1.129
   (R)-3-Hydroxytetradecanoyl-[acyl-carrier protein] + UDP-N-acetyl-alpha-D-glucosamine(2-) ⇌ acyl carrier protein + UDP-3-O-(3-hydroxytetradecanoyl)-N-acetylglucosamine  (cytosol)
   Genes: ECP03048166_RS03230

13. UDP-N-acetylglucosamine 1-carboxyvinyltransferase (EC 2.5.1.7) (UAGCVT_r)
   Phosphoenolpyruvate + UDP-N-acetyl-alpha-D-glucosamine(2-) ⇌ phosphate + UDP-N-acetyl-3-O-(1-carboxyvinyl)-D-glucosamine  (cytosol)
   Genes: ECP03048166_RS19405

Genes: ECP03048166_RS19555, ECP03048166_RS05850, ECP03048166_RS19545, ECP03048166_RS19540, ECP03048166_RS05855, 1116182.3.4441.peg, ECP03048166_RS22545, ECP03048166_RS22540, ECP03048166_RS06400, ECP03048166_RS03230, ECP03048166_RS19405, 1116182.3.4442_5_4.peg